One subsystem of HP (mendessoares/MMinte), a genome-scale metabolic model of Helicobacter pylori 26695: 3 reactions and 1 gene.
The model file names no subsystems; reactions are grouped by the subsystem or pathway that their identifiers have in BiGG, VMH, KEGG or MetaCyc, so a group may be only a fragment of its pathway.

1. galactokinase
   ATP C10H12N5O13P3 + D-Galactose => ADP C10H12N5O10P2 + Alpha-D-Galactose 1-phosphate + H+  (cytosol)

2. galactose-1-phosphate uridylyltransferase (irreversible)
   Alpha-D-Galactose 1-phosphate + H+ + UTP C9H11N2O15P3 => Diphosphate + UDPgalactose  (cytosol)

3. UTP-glucose-1-phosphate uridylyltransferase
   D-Glucose 1-phosphate + H+ + UTP C9H11N2O15P3 <=> Diphosphate + UDPglucose  (cytosol)
   Genes: HP0646

Subsystem: Galactose metabolism